Achromobacter xylosoxidans GCF_003031105.1 (cristalzucsd/Achromobacter_xylosoxidans): Murein Biosynthesis
Organism: Achromobacter xylosoxidans
14 reactions and 12 genes.
The model file names no subsystems; reactions are grouped by the subsystem or pathway that their identifiers have in BiGG, VMH, KEGG or MetaCyc, so a group may be only a fragment of its pathway.

1. Murein L,D-carboxypeptidase (murein5px3p) (periplasm) (MLDCP3App), EC 3.4.17.13
   H2O + Two disacharide linked murein units, pentapeptide corsslinked tripeptide (A2pm->A2pm) (middle of chain) => D-Alanyl-D-alanine + Two disacharide linked murein units, tripeptide crosslinked tripeptide (A2pm->A2pm) (middle of chain)  (periplasm)
   Genes: G_WP_192888215__46__1 [WP_192888215.1] or G_WP_107316582__46__1 [WP_107316582.1]
   MetaNetX MNXR143241

2. Murein polymerizing transglycosylase (MPTG)
   2 Undecaprenyl-diphospho-N-acetylmuramoyl-(N-acetylglucosamine)-L-ala-D-glu-meso-2,6-diaminopimeloyl-D-ala-D-ala [cytoplasm] => 2 H+ [cytoplasm] + Two linked disacharide pentapeptide murein units (uncrosslinked, middle of chain) [periplasm] + 2 Undecaprenyl diphosphate [cytoplasm]
   Genes: (ftsW [WP_006388781.1] and mtgA [WP_006388590.1]) or (G_WP_107316476__46__1 [WP_107316476.1] and ftsW [WP_006388781.1]) or (pbpC [WP_107315709.1] and ftsW [WP_006388781.1]) or (I6I48_RS03605 [WP_006389657.1] and ftsW [WP_006388781.1])
   MetaNetX MNXR143249

3. Murein D,D-carboxypeptidase (murein5p5p) (periplasm) (MDDCP3pp), EC 3.4.16.4
   Two linked disacharide pentapeptide murein units (uncrosslinked, middle of chain) + H2O => Two linked disacharide pentapeptide and tetrapeptide murein units (uncrosslinked, middle of chain) + D-Alanine  (periplasm)
   Genes: I6I48_RS28955 [WP_006385646.1] or G_WP_035182572__46__1 [WP_035182572.1] or G_WP_035182572__46__1 [WP_035182572.1] or mrdA [WP_006389858.1] or I6I48_RS03370 [WP_102949840.1]
   MetaNetX MNXR101431

4. Murein D,D-carboxypeptidase (murein5p4p) (periplasm) (MDDCP4pp), EC 3.4.16.4
   H2O + Two linked disacharide pentapeptide and tetrapeptide murein units (uncrosslinked, middle of chain) => Two linked disacharide tetrapeptide murein units (uncrosslinked, middle of chain) + D-Alanine  (periplasm)
   Genes: I6I48_RS28955 [WP_006385646.1] or G_WP_035182572__46__1 [WP_035182572.1] or G_WP_035182572__46__1 [WP_035182572.1] or mrdA [WP_006389858.1] or I6I48_RS03370 [WP_102949840.1]
   MetaNetX MNXR143208

5. Murein L,D-carboxypeptidase (murein4p4p) (periplasm) (MLDCP1Bpp), EC 3.4.17.13
   H2O + Two linked disacharide tetrapeptide murein units (uncrosslinked, middle of chain) => D-Alanine + Two linked disacharide tetrapeptide and tripeptide murein units (uncrosslinked, middle of chain)  (periplasm)
   Genes: G_WP_192888215__46__1 [WP_192888215.1] or G_WP_107316582__46__1 [WP_107316582.1]
   MetaNetX MNXR143238

6. Murein L,D-carboxypeptidase (murein4p3p) (periplasm) (MLDCP2Bpp), EC 3.4.17.13
   H2O + Two linked disacharide tetrapeptide and tripeptide murein units (uncrosslinked, middle of chain) => Two linked disacharide tripeptide murein units (uncrosslinked, middle of chain) + D-Alanine  (periplasm)
   Genes: G_WP_192888215__46__1 [WP_192888215.1] or G_WP_107316582__46__1 [WP_107316582.1]
   MetaNetX MNXR143240

7. Murein L,D-carboxypeptidase (murein5p5p) (periplasm) (MLDCP2App), EC 3.4.17.13
   Two linked disacharide pentapeptide murein units (uncrosslinked, middle of chain) + H2O => D-Alanyl-D-alanine + Two linked disacharide pentapeptide and tripeptide murein units (uncrosslinked, middle of chain)  (periplasm)
   Genes: G_WP_192888215__46__1 [WP_192888215.1] or G_WP_107316582__46__1 [WP_107316582.1]
   MetaNetX MNXR143239

8. Murein D,D-carboxypeptidase (murein5p3p) (periplasm) (MDDCP5pp), EC 3.4.16.4
   H2O + Two linked disacharide pentapeptide and tripeptide murein units (uncrosslinked, middle of chain) => D-Alanine + Two linked disacharide tetrapeptide and tripeptide murein units (uncrosslinked, middle of chain)  (periplasm)
   Genes: I6I48_RS28955 [WP_006385646.1] or G_WP_035182572__46__1 [WP_035182572.1] or G_WP_035182572__46__1 [WP_035182572.1] or mrdA [WP_006389858.1] or I6I48_RS03370 [WP_102949840.1]
   MetaNetX MNXR143209

9. Murein crosslinking transpeptidase 1A:(A2pm->D-ala) (periplasm) (MCTP1App)
   Two linked disacharide pentapeptide murein units (uncrosslinked, middle of chain) => Two disacharide linked murein units, pentapeptide crosslinked tetrapeptide (A2pm->D-ala) (middle of chain) + D-Alanine  (periplasm)
   Genes: (mrdA [WP_006389858.1] and I6I48_RS08540 [WP_006388777.1] and G_WP_107316476__46__1 [WP_107316476.1]) or (mrdA [WP_006389858.1] and I6I48_RS08540 [WP_006388777.1] and I6I48_RS03605 [WP_006389657.1])
   MetaNetX MNXR101426

10. Murein D,D-carboxypeptidase (murein5px4p) (periplasm) (MDDCP1pp), EC 3.4.16.4
   H2O + Two disacharide linked murein units, pentapeptide crosslinked tetrapeptide (A2pm->D-ala) (middle of chain) => Two disacharide linked murein units, tetrapeptide corsslinked tetrapeptide (A2pm->D-ala) (middle of chain) + D-Alanine  (periplasm)
   Genes: I6I48_RS28955 [WP_006385646.1] or I6I48_RS03370 [WP_102949840.1] or G_WP_035182572__46__1 [WP_035182572.1] or I6I48_RS28955 [WP_006385646.1] or I6I48_RS03370 [WP_102949840.1] or I6I48_RS28955 [WP_006385646.1] or I6I48_RS03370 [WP_102949840.1]
   MetaNetX MNXR143206

11. Murein L,D-carboxypeptidase (murein5px4p) (periplasm) (MLDCP1App), EC 3.4.17.13
   H2O + Two disacharide linked murein units, pentapeptide crosslinked tetrapeptide (A2pm->D-ala) (middle of chain) => Two disacharide linked murein units, tripeptide crosslinked tetrapeptide (A2pm->D-ala) (middle of chain) + D-Alanyl-D-alanine  (periplasm)
   Genes: G_WP_192888215__46__1 [WP_192888215.1] or G_WP_107316582__46__1 [WP_107316582.1]
   MetaNetX MNXR143237

12. Murein polymerizing transglycosylase 2 (three linked units) (MPTG2)
   Two linked disacharide pentapeptide murein units (uncrosslinked, middle of chain) [periplasm] + Undecaprenyl-diphospho-N-acetylmuramoyl-(N-acetylglucosamine)-L-ala-D-glu-meso-2,6-diaminopimeloyl-D-ala-D-ala [cytoplasm] => H+ [cytoplasm] + Undecaprenyl diphosphate [cytoplasm] + Three linked disacharide pentapeptide murein units (uncrosslinked, middle of chain) [periplasm]
   Genes: (ftsW [WP_006388781.1] and mtgA [WP_006388590.1]) or (G_WP_107316476__46__1 [WP_107316476.1] and ftsW [WP_006388781.1]) or (pbpC [WP_107315709.1] and ftsW [WP_006388781.1]) or (I6I48_RS03605 [WP_006389657.1] and ftsW [WP_006388781.1])
   MetaNetX MNXR143250

13. Murein crosslinking transpeptidase 1A:(A2pm->D-ala) (periplasm) (MCTP2App)
   Three linked disacharide pentapeptide murein units (uncrosslinked, middle of chain) => Three disacharide linked murein units (pentapeptide crosslinked tetrapeptide (A2pm->D-ala) tetrapeptide corsslinked tetrapeptide (A2pm->D-ala)) (middle of chain) + 2 D-Alanine  (periplasm)
   Genes: (mrdA [WP_006389858.1] and I6I48_RS08540 [WP_006388777.1] and G_WP_107316476__46__1 [WP_107316476.1]) or (mrdA [WP_006389858.1] and I6I48_RS08540 [WP_006388777.1] and I6I48_RS03605 [WP_006389657.1])
   MetaNetX MNXR143205

14. Murein D,D-carboxypeptidase (murein5px4px4p) (periplasm) (MDDCP2pp), EC 3.4.16.4
   H2O + Three disacharide linked murein units (pentapeptide crosslinked tetrapeptide (A2pm->D-ala) tetrapeptide corsslinked tetrapeptide (A2pm->D-ala)) (middle of chain) => D-Alanine + Three disacharide linked murein units (tetrapeptide crosslinked tetrapeptide (A2pm->D-ala) & tetrapeptide corsslinked tetrapeptide (A2pm->D-ala)) (middle of chain)  (periplasm)
   Genes: I6I48_RS28955 [WP_006385646.1] or G_WP_035182572__46__1 [WP_035182572.1] or G_WP_035182572__46__1 [WP_035182572.1] or mrdA [WP_006389858.1] or I6I48_RS03370 [WP_102949840.1]
   MetaNetX MNXR143207